modelKMX_SOD (edkerk/pcSecYeastSpecies): Reactions with no subsystem (part 40 of 106)
Organism: an organism or community that the file does not name
17127 reactions and 738 genes.

8510. r_KLMA_40459_SP_degradation
   27 ATP + 27 H2O + KLMA 40459 sp -> 27 H+ + 27 ADP + 27 phosphate + 2 L-serine + L-glutamate + 2 L-glutamine + 2 L-aspartate + 2 L-asparagine + L-arginine + L-cysteine + L-methionine + L-valine + L-isoleucine + L-lysine + L-histidine + 3 L-phenylalanine + 2 L-tyrosine  (cytoplasm)

8511. r_KLMA_40467_SP_degradation
   27 ATP + 27 H2O + KLMA 40467 sp -> 27 H+ + 27 ADP + 27 phosphate + 2 L-glycine + L-serine + L-aspartate + L-asparagine + L-arginine + L-cysteine + 2 L-methionine + 4 L-leucine + 3 L-valine + L-isoleucine + L-proline + 2 L-phenylalanine + L-tyrosine  (cytoplasm)

8512. r_KLMA_40468_SP_degradation
   27 ATP + 27 H2O + KLMA 40468 sp -> 27 H+ + 27 ADP + 27 phosphate + 2 L-serine + 2 L-glutamine + 3 L-alanine + L-asparagine + 3 L-arginine + 3 L-threonine + L-methionine + L-leucine + 2 L-valine + L-lysine + 2 L-phenylalanine  (cytoplasm)

8513. r_KLMA_40470_subunit_degradation
   557 ATP + 557 H2O + KLMA 40470 subunit -> 557 H+ + 557 ADP + 557 phosphate + 31 L-glycine + 26 L-serine + 23 L-glutamate + 14 L-glutamine + 33 L-aspartate + 28 L-alanine + 16 L-asparagine + 19 L-arginine + 31 L-threonine + 2 L-cysteine + 5 L-tryptophan + 10 L-methionine + 35 L-leucine + 31 L-valine + 30 L-isoleucine + 40 L-lysine + 15 L-proline + 7 L-histidine + 16 L-phenylalanine + 18 L-tyrosine  (cytoplasm)

8514. r_KLMA_40471_SP_degradation
   27 ATP + 27 H2O + KLMA 40471 sp -> 27 H+ + 27 ADP + 27 phosphate + 2 L-serine + 2 L-glutamate + L-alanine + 2 L-asparagine + L-arginine + L-methionine + 2 L-leucine + 2 L-valine + 3 L-isoleucine + L-lysine + 2 L-proline + L-histidine + L-tyrosine  (cytoplasm)

8515. r_KLMA_40486_SP_degradation
   27 ATP + 27 H2O + KLMA 40486 sp -> 27 H+ + 27 ADP + 27 phosphate + 3 L-glycine + L-glutamate + 2 L-alanine + 2 L-asparagine + L-arginine + L-threonine + L-methionine + L-leucine + 2 L-valine + 5 L-lysine + 2 L-proline  (cytoplasm)

8516. r_KLMA_40488_subunit_degradation
   512 ATP + 512 H2O + KLMA 40488 subunit -> 512 H+ + 512 ADP + 512 phosphate + 15 L-glycine + 38 L-serine + 22 L-glutamate + 19 L-glutamine + 27 L-aspartate + 17 L-alanine + 26 L-asparagine + 16 L-arginine + 17 L-threonine + 5 L-cysteine + 3 L-tryptophan + 9 L-methionine + 42 L-leucine + 24 L-valine + 33 L-isoleucine + 30 L-lysine + 11 L-proline + 9 L-histidine + 17 L-phenylalanine + 15 L-tyrosine  (cytoplasm)

8517. r_KLMA_40491_SP_degradation
   27 ATP + 27 H2O + KLMA 40491 sp -> 27 H+ + 27 ADP + 27 phosphate + 3 L-glycine + 3 L-serine + 3 L-alanine + L-asparagine + L-threonine + L-methionine + L-leucine + 5 L-valine + L-isoleucine + L-lysine + L-phenylalanine  (cytoplasm)

8518. r_KLMA_40509_SP_degradation
   27 ATP + 27 H2O + KLMA 40509 sp -> 27 H+ + 27 ADP + 27 phosphate + L-glycine + L-glutamine + 2 L-alanine + 3 L-threonine + L-cysteine + L-tryptophan + L-methionine + L-leucine + 3 L-valine + 3 L-isoleucine + L-lysine + L-proline + 2 L-tyrosine  (cytoplasm)

8519. r_KLMA_40511_SP_degradation
   27 ATP + 27 H2O + KLMA 40511 sp -> 27 H+ + 27 ADP + 27 phosphate + 2 L-glycine + 2 L-alanine + L-arginine + L-threonine + L-tryptophan + L-methionine + L-leucine + 2 L-valine + 2 L-lysine + 4 L-proline + 3 L-phenylalanine + L-tyrosine  (cytoplasm)

8520. r_KLMA_40528_SP_degradation
   27 ATP + 27 H2O + KLMA 40528 sp -> 27 H+ + 27 ADP + 27 phosphate + 4 L-serine + L-alanine + L-asparagine + L-methionine + 2 L-leucine + L-valine + 2 L-isoleucine + L-proline + 7 L-phenylalanine + L-tyrosine  (cytoplasm)

8521. r_KLMA_40569_SP_degradation
   27 ATP + 27 H2O + KLMA 40569 sp -> 27 H+ + 27 ADP + 27 phosphate + L-glycine + 3 L-serine + L-glutamate + L-glutamine + 3 L-alanine + L-asparagine + 3 L-arginine + L-threonine + L-methionine + L-lysine + 3 L-proline + L-phenylalanine + L-tyrosine  (cytoplasm)

8522. r_KLMA_40583_SP_degradation
   27 ATP + 27 H2O + KLMA 40583 sp -> 27 H+ + 27 ADP + 27 phosphate + 5 L-serine + L-alanine + 2 L-arginine + L-methionine + 2 L-leucine + 3 L-valine + L-isoleucine + 3 L-lysine + L-proline + L-phenylalanine + L-tyrosine  (cytoplasm)

8523. r_KLMA_40588_subunit_degradation
   750 ATP + 750 H2O + KLMA 40588 subunit -> 750 H+ + 750 ADP + 750 phosphate + 18 L-glycine + 58 L-serine + 44 L-glutamate + 13 L-glutamine + 30 L-aspartate + 17 L-alanine + 40 L-asparagine + 31 L-arginine + 36 L-threonine + 13 L-cysteine + 2 L-tryptophan + 14 L-methionine + 39 L-leucine + 35 L-valine + 41 L-isoleucine + 55 L-lysine + 35 L-proline + 8 L-histidine + 29 L-phenylalanine + 20 L-tyrosine  (cytoplasm)

8524. r_KLMA_40592_SP_degradation
   24 ATP + 24 H2O + KLMA 40592 sp -> 24 H+ + 24 ADP + 24 phosphate + 2 L-serine + L-alanine + L-asparagine + L-arginine + L-cysteine + L-tryptophan + L-methionine + 6 L-leucine + 2 L-valine + L-isoleucine + L-lysine + L-phenylalanine  (cytoplasm)

8525. r_KLMA_40624_subunit_degradation
   501 ATP + 501 H2O + KLMA 40624 subunit -> 501 H+ + 501 ADP + 501 phosphate + 36 L-glycine + 24 L-serine + 26 L-glutamate + 8 L-glutamine + 17 L-aspartate + 34 L-alanine + 23 L-asparagine + 12 L-arginine + 24 L-threonine + 12 L-cysteine + 4 L-tryptophan + 17 L-methionine + 27 L-leucine + 29 L-valine + 28 L-isoleucine + 29 L-lysine + 11 L-proline + 9 L-histidine + 8 L-phenylalanine + 9 L-tyrosine  (cytoplasm)

8526. r_KLMA_40627_SP_degradation
   27 ATP + 27 H2O + KLMA 40627 sp -> 27 H+ + 27 ADP + 27 phosphate + L-glycine + 3 L-serine + 3 L-glutamate + L-glutamine + 2 L-aspartate + 2 L-alanine + L-asparagine + 3 L-arginine + L-methionine + L-leucine + L-proline + 2 L-tyrosine  (cytoplasm)

8527. r_KLMA_50001_SP_degradation
   27 ATP + 27 H2O + KLMA 50001 sp -> 27 H+ + 27 ADP + 27 phosphate + L-glycine + 5 L-serine + 5 L-glutamate + L-glutamine + 2 L-alanine + 2 L-asparagine + L-methionine + L-leucine + L-valine + L-lysine + L-phenylalanine  (cytoplasm)

8528. r_KLMA_50012_subunit_degradation
   677 ATP + 677 H2O + KLMA 50012 subunit -> 677 H+ + 677 ADP + 677 phosphate + 44 L-glycine + 34 L-serine + 36 L-glutamate + 16 L-glutamine + 24 L-aspartate + 53 L-alanine + 25 L-asparagine + 19 L-arginine + 36 L-threonine + 4 L-cysteine + 5 L-tryptophan + 6 L-methionine + 37 L-leucine + 44 L-valine + 36 L-isoleucine + 35 L-lysine + 19 L-proline + 8 L-histidine + 21 L-phenylalanine + 20 L-tyrosine  (cytoplasm)

8529. r_KLMA_50020_SP_degradation
   27 ATP + 27 H2O + KLMA 50020 sp -> 27 H+ + 27 ADP + 27 phosphate + L-glycine + 2 L-serine + L-glutamine + L-aspartate + 2 L-asparagine + L-arginine + L-threonine + L-cysteine + L-methionine + 2 L-leucine + 2 L-valine + 2 L-isoleucine + L-lysine + 2 L-proline + L-phenylalanine  (cytoplasm)

8530. r_KLMA_50032_SP_degradation
   27 ATP + 27 H2O + KLMA 50032 sp -> 27 H+ + 27 ADP + 27 phosphate + L-glycine + L-serine + L-glutamate + L-aspartate + L-asparagine + L-arginine + 2 L-threonine + L-methionine + 5 L-leucine + L-isoleucine + 3 L-lysine + L-phenylalanine + 2 L-tyrosine  (cytoplasm)

8531. r_KLMA_50050_subunit_degradation
   646 ATP + 646 H2O + KLMA 50050 subunit -> 646 H+ + 646 ADP + 646 phosphate + 39 L-glycine + 40 L-serine + 29 L-glutamate + 19 L-glutamine + 24 L-aspartate + 46 L-alanine + 19 L-asparagine + 25 L-arginine + 24 L-threonine + 4 L-cysteine + 2 L-tryptophan + 14 L-methionine + 45 L-leucine + 32 L-valine + 28 L-isoleucine + 34 L-lysine + 22 L-proline + 12 L-histidine + 18 L-phenylalanine + 22 L-tyrosine  (cytoplasm)

8532. r_KLMA_50065_SP_degradation
   27 ATP + 27 H2O + KLMA 50065 sp -> 27 H+ + 27 ADP + 27 phosphate + L-glycine + L-serine + 2 L-glutamate + L-asparagine + 2 L-arginine + L-threonine + 2 L-tryptophan + L-methionine + 3 L-leucine + L-isoleucine + L-lysine + 4 L-phenylalanine + L-tyrosine  (cytoplasm)

8533. r_KLMA_50071_SP_degradation
   27 ATP + 27 H2O + KLMA 50071 sp -> 27 H+ + 27 ADP + 27 phosphate + L-serine + L-glutamine + 4 L-alanine + L-threonine + L-cysteine + L-methionine + 5 L-leucine + 2 L-isoleucine + L-lysine + 2 L-phenylalanine + 2 L-tyrosine  (cytoplasm)

8534. r_KLMA_50095_subunit_degradation
   516 ATP + 516 H2O + KLMA 50095 subunit -> 516 H+ + 516 ADP + 516 phosphate + 23 L-glycine + 34 L-serine + 31 L-glutamate + 10 L-glutamine + 25 L-aspartate + 10 L-alanine + 33 L-asparagine + 21 L-arginine + 17 L-threonine + 5 L-cysteine + 4 L-tryptophan + 5 L-methionine + 38 L-leucine + 25 L-valine + 25 L-isoleucine + 27 L-lysine + 16 L-proline + 9 L-histidine + 23 L-phenylalanine + 17 L-tyrosine  (cytoplasm)

8535. r_KLMA_50104_subunit_degradation
   1242 ATP + 1242 H2O + KLMA 50104 subunit -> 1242 H+ + 1242 ADP + 1242 phosphate + 80 L-glycine + 59 L-serine + 80 L-glutamate + 25 L-glutamine + 74 L-aspartate + 58 L-alanine + 43 L-asparagine + 38 L-arginine + 48 L-threonine + 6 L-cysteine + 8 L-tryptophan + 13 L-methionine + 71 L-leucine + 76 L-valine + 54 L-isoleucine + 86 L-lysine + 32 L-proline + 20 L-histidine + 46 L-phenylalanine + 40 L-tyrosine  (cytoplasm)

8536. r_KLMA_50121_SP_degradation
   27 ATP + 27 H2O + KLMA 50121 sp -> 27 H+ + 27 ADP + 27 phosphate + 3 L-serine + 5 L-glutamate + L-glutamine + L-aspartate + 2 L-alanine + L-asparagine + L-threonine + L-methionine + L-leucine + 2 L-valine + 2 L-lysine + L-tyrosine  (cytoplasm)

8537. r_KLMA_50177_SP_degradation
   27 ATP + 27 H2O + KLMA 50177 sp -> 27 H+ + 27 ADP + 27 phosphate + 2 L-serine + L-glutamine + L-tryptophan + L-methionine + 4 L-leucine + L-valine + 2 L-isoleucine + 2 L-lysine + L-proline + L-histidine + 4 L-phenylalanine + L-tyrosine  (cytoplasm)

8538. r_KLMA_50192_SP_degradation
   27 ATP + 27 H2O + KLMA 50192 sp -> 27 H+ + 27 ADP + 27 phosphate + 2 L-serine + L-glutamate + L-glutamine + 3 L-aspartate + L-alanine + L-arginine + 2 L-threonine + L-methionine + 3 L-leucine + 2 L-isoleucine + L-proline + L-phenylalanine + 2 L-tyrosine  (cytoplasm)

8539. r_KLMA_50231_subunit_degradation
   510 ATP + 510 H2O + KLMA 50231 subunit -> 510 H+ + 510 ADP + 510 phosphate + 31 L-glycine + 27 L-serine + 22 L-glutamate + 20 L-glutamine + 20 L-aspartate + 33 L-alanine + 16 L-asparagine + 16 L-arginine + 25 L-threonine + 2 L-cysteine + 3 L-tryptophan + 10 L-methionine + 41 L-leucine + 27 L-valine + 20 L-isoleucine + 27 L-lysine + 17 L-proline + 9 L-histidine + 14 L-phenylalanine + 14 L-tyrosine  (cytoplasm)

8540. r_KLMA_50235_SP_degradation
   27 ATP + 27 H2O + KLMA 50235 sp -> 27 H+ + 27 ADP + 27 phosphate + 2 L-serine + L-glutamate + L-glutamine + L-asparagine + L-arginine + L-threonine + 3 L-methionine + 4 L-leucine + L-valine + 2 L-isoleucine + L-lysine + L-proline + L-histidine + L-tyrosine  (cytoplasm)

8541. r_KLMA_50250_SP_degradation
   27 ATP + 27 H2O + KLMA 50250 sp -> 27 H+ + 27 ADP + 27 phosphate + L-glycine + 2 L-alanine + L-asparagine + L-arginine + L-tryptophan + L-methionine + 3 L-leucine + L-valine + 2 L-isoleucine + L-lysine + 2 L-histidine + 3 L-phenylalanine + 2 L-tyrosine  (cytoplasm)

8542. r_KLMA_50260_subunit_degradation
   448 ATP + 448 H2O + KLMA 50260 subunit -> 448 H+ + 448 ADP + 448 phosphate + 27 L-glycine + 14 L-serine + 24 L-glutamate + 12 L-glutamine + 18 L-aspartate + 35 L-alanine + 29 L-asparagine + 11 L-arginine + 16 L-threonine + 2 L-cysteine + 8 L-tryptophan + 9 L-methionine + 29 L-leucine + 17 L-valine + 11 L-isoleucine + 30 L-lysine + 14 L-proline + 8 L-histidine + 18 L-phenylalanine + 14 L-tyrosine  (cytoplasm)

8543. r_KLMA_50267_SP_degradation
   27 ATP + 27 H2O + KLMA 50267 sp -> 27 H+ + 27 ADP + 27 phosphate + L-glycine + 3 L-serine + L-aspartate + L-alanine + L-asparagine + 2 L-arginine + L-threonine + L-tryptophan + L-methionine + L-leucine + 5 L-isoleucine + L-lysine + L-proline + L-phenylalanine  (cytoplasm)

8544. r_KLMA_50274_subunit_degradation
   841 ATP + 841 H2O + KLMA 50274 subunit -> 841 H+ + 841 ADP + 841 phosphate + 43 L-glycine + 39 L-serine + 46 L-glutamate + 18 L-glutamine + 51 L-aspartate + 50 L-alanine + 39 L-asparagine + 30 L-arginine + 41 L-threonine + L-cysteine + 12 L-methionine + 51 L-leucine + 51 L-valine + 58 L-isoleucine + 55 L-lysine + 21 L-proline + 9 L-histidine + 20 L-phenylalanine + 13 L-tyrosine  (cytoplasm)

8545. r_KLMA_50284_SP_degradation
   27 ATP + 27 H2O + KLMA 50284 sp -> 27 H+ + 27 ADP + 27 phosphate + 2 L-glycine + 3 L-serine + L-glutamate + 3 L-alanine + L-asparagine + 2 L-threonine + 2 L-methionine + L-leucine + 2 L-valine + 2 L-isoleucine + L-histidine + L-phenylalanine  (cytoplasm)

8546. r_KLMA_50290_SP_degradation
   27 ATP + 27 H2O + KLMA 50290 sp -> 27 H+ + 27 ADP + 27 phosphate + L-glycine + 4 L-serine + L-glutamine + 2 L-aspartate + L-alanine + 2 L-asparagine + 3 L-arginine + 2 L-methionine + L-leucine + L-valine + L-lysine + 2 L-proline  (cytoplasm)

8547. r_KLMA_50295_subunit_degradation
   2139 ATP + 2139 H2O + KLMA 50295 subunit -> 2139 H+ + 2139 ADP + 2139 phosphate + 77 L-glycine + 107 L-serine + 118 L-glutamate + 111 L-glutamine + 95 L-aspartate + 155 L-alanine + 98 L-asparagine + 88 L-arginine + 104 L-threonine + 8 L-cysteine + 11 L-tryptophan + 43 L-methionine + 154 L-leucine + 58 L-valine + 83 L-isoleucine + 113 L-lysine + 98 L-proline + 31 L-histidine + 50 L-phenylalanine + 45 L-tyrosine  (cytoplasm)

8548. r_KLMA_50297_subunit_degradation
   747 ATP + 747 H2O + KLMA 50297 subunit -> 747 H+ + 747 ADP + 747 phosphate + 42 L-glycine + 49 L-serine + 33 L-glutamate + 16 L-glutamine + 33 L-aspartate + 45 L-alanine + 26 L-asparagine + 30 L-arginine + 29 L-threonine + 6 L-cysteine + L-tryptophan + 14 L-methionine + 50 L-leucine + 48 L-valine + 38 L-isoleucine + 31 L-lysine + 24 L-proline + 15 L-histidine + 25 L-phenylalanine + 21 L-tyrosine  (cytoplasm)

8549. r_KLMA_50301_subunit_degradation
   769 ATP + 769 H2O + KLMA 50301 subunit -> 769 H+ + 769 ADP + 769 phosphate + 49 L-glycine + 47 L-serine + 36 L-glutamate + 18 L-glutamine + 36 L-aspartate + 41 L-alanine + 37 L-asparagine + 23 L-arginine + 36 L-threonine + 11 L-cysteine + 5 L-tryptophan + 12 L-methionine + 48 L-leucine + 42 L-valine + 36 L-isoleucine + 40 L-lysine + 23 L-proline + 16 L-histidine + 26 L-phenylalanine + 11 L-tyrosine  (cytoplasm)

8550. r_KLMA_50327_SP_degradation
   27 ATP + 27 H2O + KLMA 50327 sp -> 27 H+ + 27 ADP + 27 phosphate + 3 L-glycine + 3 L-serine + 3 L-glutamate + L-aspartate + 2 L-alanine + L-threonine + L-methionine + 2 L-isoleucine + L-lysine + L-proline + L-histidine + 2 L-phenylalanine  (cytoplasm)

8551. r_KLMA_50333_subunit_degradation
   1339 ATP + 1339 H2O + KLMA 50333 subunit -> 1339 H+ + 1339 ADP + 1339 phosphate + 75 L-glycine + 78 L-serine + 54 L-glutamate + 44 L-glutamine + 56 L-aspartate + 74 L-alanine + 45 L-asparagine + 43 L-arginine + 59 L-threonine + 16 L-cysteine + 6 L-tryptophan + 22 L-methionine + 115 L-leucine + 67 L-valine + 61 L-isoleucine + 57 L-lysine + 61 L-proline + 28 L-histidine + 34 L-phenylalanine + 36 L-tyrosine  (cytoplasm)

8552. r_KLMA_50362_SP_degradation
   27 ATP + 27 H2O + KLMA 50362 sp -> 27 H+ + 27 ADP + 27 phosphate + 3 L-glycine + 2 L-arginine + 2 L-methionine + L-leucine + 5 L-valine + 6 L-isoleucine + 2 L-tyrosine  (cytoplasm)

8553. r_KLMA_50368_SP_degradation
   27 ATP + 27 H2O + KLMA 50368 sp -> 27 H+ + 27 ADP + 27 phosphate + 2 L-glycine + 2 L-alanine + 4 L-arginine + 2 L-threonine + L-methionine + 6 L-leucine + 2 L-valine + L-lysine + L-phenylalanine  (cytoplasm)

8554. r_KLMA_50381_SP_degradation
   27 ATP + 27 H2O + KLMA 50381 sp -> 27 H+ + 27 ADP + 27 phosphate + 4 L-glycine + 4 L-serine + L-glutamate + L-glutamine + L-aspartate + L-alanine + 2 L-threonine + L-methionine + 2 L-valine + 3 L-isoleucine + L-tyrosine  (cytoplasm)

8555. r_KLMA_50390_SP_degradation
   28 ATP + 28 H2O + KLMA 50390 sp -> 28 H+ + 28 ADP + 28 phosphate + L-glycine + 3 L-alanine + 2 L-asparagine + L-arginine + L-threonine + 2 L-methionine + 3 L-leucine + 3 L-valine + L-isoleucine + 5 L-phenylalanine  (cytoplasm)

8556. r_KLMA_50412_SP_degradation
   27 ATP + 27 H2O + KLMA 50412 sp -> 27 H+ + 27 ADP + 27 phosphate + 3 L-serine + L-glutamate + L-alanine + L-methionine + 4 L-leucine + 3 L-valine + 3 L-lysine + L-proline + L-histidine + 3 L-phenylalanine  (cytoplasm)

8557. r_KLMA_50434_SP_degradation
   27 ATP + 27 H2O + KLMA 50434 sp -> 27 H+ + 27 ADP + 27 phosphate + L-glycine + 3 L-serine + 2 L-glutamate + L-aspartate + 3 L-alanine + L-asparagine + L-tryptophan + L-methionine + L-leucine + 2 L-valine + 4 L-lysine + L-tyrosine  (cytoplasm)

8558. r_KLMA_50447_SP_degradation
   27 ATP + 27 H2O + KLMA 50447 sp -> 27 H+ + 27 ADP + 27 phosphate + L-serine + L-aspartate + 2 L-alanine + L-arginine + 2 L-threonine + 3 L-methionine + L-leucine + 4 L-valine + L-isoleucine + L-lysine + 2 L-proline + 2 L-phenylalanine  (cytoplasm)

8559. r_KLMA_50469_subunit_degradation
   223 ATP + 223 H2O + KLMA 50469 subunit -> 223 H+ + 223 ADP + 223 phosphate + 10 L-glycine + 13 L-serine + 18 L-glutamate + 6 L-glutamine + 9 L-aspartate + 7 L-alanine + 5 L-asparagine + 7 L-arginine + 11 L-threonine + L-tryptophan + 6 L-methionine + 22 L-leucine + 13 L-valine + 6 L-isoleucine + 27 L-lysine + L-proline + 3 L-histidine + 3 L-phenylalanine + 5 L-tyrosine  (cytoplasm)

8560. r_KLMA_50482_SP_degradation
   27 ATP + 27 H2O + KLMA 50482 sp -> 27 H+ + 27 ADP + 27 phosphate + 2 L-serine + L-aspartate + L-alanine + 2 L-asparagine + L-arginine + L-methionine + 6 L-leucine + 3 L-valine + 2 L-isoleucine + 2 L-phenylalanine  (cytoplasm)

8561. r_KLMA_50493_subunit_degradation
   591 ATP + 591 H2O + KLMA 50493 subunit -> 591 H+ + 591 ADP + 591 phosphate + 34 L-glycine + 35 L-serine + 32 L-glutamate + 8 L-glutamine + 18 L-aspartate + 65 L-alanine + 14 L-asparagine + 23 L-arginine + 27 L-threonine + L-cysteine + 14 L-methionine + 38 L-leucine + 34 L-valine + 25 L-isoleucine + 34 L-lysine + 31 L-proline + 3 L-histidine + 13 L-phenylalanine + 7 L-tyrosine  (cytoplasm)

8562. r_KLMA_50506_SP_degradation
   27 ATP + 27 H2O + KLMA 50506 sp -> 27 H+ + 27 ADP + 27 phosphate + L-glycine + L-serine + L-glutamine + L-aspartate + 3 L-alanine + L-threonine + L-cysteine + L-tryptophan + L-methionine + L-leucine + 5 L-valine + L-lysine + L-histidine + L-phenylalanine + L-tyrosine  (cytoplasm)

8563. r_KLMA_50513_subunit_degradation
   605 ATP + 605 H2O + KLMA 50513 subunit -> 605 H+ + 605 ADP + 605 phosphate + 27 L-glycine + 30 L-serine + 26 L-glutamate + 14 L-glutamine + 23 L-aspartate + 31 L-alanine + 30 L-asparagine + 19 L-arginine + 23 L-threonine + 4 L-cysteine + 3 L-tryptophan + 11 L-methionine + 55 L-leucine + 35 L-valine + 32 L-isoleucine + 37 L-lysine + 26 L-proline + 11 L-histidine + 11 L-phenylalanine + 19 L-tyrosine  (cytoplasm)

8564. r_KLMA_50573_SP_degradation
   27 ATP + 27 H2O + KLMA 50573 sp -> 27 H+ + 27 ADP + 27 phosphate + 2 L-glycine + 2 L-serine + L-glutamine + L-aspartate + L-asparagine + 3 L-cysteine + L-methionine + L-leucine + L-valine + 4 L-isoleucine + L-proline + L-histidine + 2 L-tyrosine  (cytoplasm)

8565. r_KLMA_50581_subunit_degradation
   503 ATP + 503 H2O + KLMA 50581 subunit -> 503 H+ + 503 ADP + 503 phosphate + 18 L-glycine + 26 L-serine + 26 L-glutamate + 22 L-glutamine + 18 L-aspartate + 17 L-alanine + 19 L-asparagine + 17 L-arginine + 22 L-threonine + 9 L-cysteine + L-tryptophan + 8 L-methionine + 27 L-leucine + 29 L-valine + 38 L-isoleucine + 38 L-lysine + 15 L-proline + 10 L-histidine + 18 L-phenylalanine + 10 L-tyrosine  (cytoplasm)

8566. r_KLMA_50597_SP_degradation
   27 ATP + 27 H2O + KLMA 50597 sp -> 27 H+ + 27 ADP + 27 phosphate + L-glycine + 2 L-serine + L-glutamine + L-aspartate + 2 L-alanine + L-asparagine + L-threonine + 2 L-methionine + 4 L-leucine + 4 L-valine + L-isoleucine + L-phenylalanine  (cytoplasm)

8567. r_KLMA_50609_SP_degradation
   27 ATP + 27 H2O + KLMA 50609 sp -> 27 H+ + 27 ADP + 27 phosphate + L-glycine + L-glutamate + L-aspartate + L-alanine + L-arginine + L-cysteine + L-methionine + 6 L-leucine + 2 L-valine + 2 L-lysine + L-proline + 2 L-phenylalanine + L-tyrosine  (cytoplasm)

8568. r_KLMA_50637_SP_degradation
   27 ATP + 27 H2O + KLMA 50637 sp -> 27 H+ + 27 ADP + 27 phosphate + 2 L-glycine + 7 L-serine + L-glutamine + L-aspartate + 3 L-alanine + L-methionine + 2 L-leucine + L-valine + 2 L-lysine + L-histidine  (cytoplasm)

8569. r_KLMA_60009_SP_degradation
   29 ATP + 29 H2O + KLMA 60009 sp -> 29 H+ + 29 ADP + 29 phosphate + 2 L-serine + L-glutamine + 2 L-alanine + L-arginine + L-cysteine + L-methionine + 6 L-leucine + 3 L-valine + 2 L-isoleucine + 2 L-lysine + 2 L-proline  (cytoplasm)

8570. r_KLMA_60036_SP_degradation
   27 ATP + 27 H2O + KLMA 60036 sp -> 27 H+ + 27 ADP + 27 phosphate + L-glutamate + L-glutamine + L-asparagine + 4 L-arginine + 3 L-threonine + L-methionine + 2 L-leucine + 2 L-valine + L-isoleucine + 3 L-lysine + L-phenylalanine + L-tyrosine  (cytoplasm)

8571. r_KLMA_60040_SP_degradation
   27 ATP + 27 H2O + KLMA 60040 sp -> 27 H+ + 27 ADP + 27 phosphate + 2 L-glycine + L-serine + L-glutamate + 2 L-asparagine + L-threonine + 2 L-cysteine + L-tryptophan + L-methionine + 3 L-leucine + 3 L-valine + L-isoleucine + L-lysine + L-proline + L-phenylalanine  (cytoplasm)

8572. r_KLMA_60041_SP_degradation
   27 ATP + 27 H2O + KLMA 60041 sp -> 27 H+ + 27 ADP + 27 phosphate + L-glycine + 3 L-serine + 4 L-glutamate + 2 L-glutamine + 3 L-alanine + L-methionine + L-leucine + 2 L-valine + L-isoleucine + 3 L-proline  (cytoplasm)

8573. r_KLMA_60055_SP_degradation
   27 ATP + 27 H2O + KLMA 60055 sp -> 27 H+ + 27 ADP + 27 phosphate + 2 L-serine + 5 L-glutamate + L-glutamine + 2 L-aspartate + L-alanine + L-asparagine + 2 L-cysteine + L-methionine + L-valine + L-isoleucine + 2 L-lysine + 2 L-histidine  (cytoplasm)

8574. r_KLMA_60070_SP_degradation
   27 ATP + 27 H2O + KLMA 60070 sp -> 27 H+ + 27 ADP + 27 phosphate + 2 L-serine + 2 L-glutamate + 2 L-aspartate + 2 L-arginine + L-cysteine + 3 L-tryptophan + L-methionine + 2 L-leucine + L-proline + 2 L-histidine + 3 L-phenylalanine  (cytoplasm)

8575. r_KLMA_60073_subunit_degradation
   785 ATP + 785 H2O + KLMA 60073 subunit -> 785 H+ + 785 ADP + 785 phosphate + 44 L-glycine + 50 L-serine + 34 L-glutamate + 17 L-glutamine + 24 L-aspartate + 53 L-alanine + 21 L-asparagine + 21 L-arginine + 27 L-threonine + 9 L-cysteine + 15 L-tryptophan + 19 L-methionine + 64 L-leucine + 42 L-valine + 38 L-isoleucine + 32 L-lysine + 24 L-proline + 12 L-histidine + 38 L-phenylalanine + 21 L-tyrosine  (cytoplasm)

8576. r_KLMA_60086_subunit_degradation
   443 ATP + 443 H2O + KLMA 60086 subunit -> 443 H+ + 443 ADP + 443 phosphate + 16 L-glycine + 33 L-serine + 21 L-glutamate + 14 L-glutamine + 19 L-aspartate + 16 L-alanine + 16 L-asparagine + 16 L-arginine + 11 L-threonine + L-tryptophan + 5 L-methionine + 38 L-leucine + 18 L-valine + 16 L-isoleucine + 27 L-lysine + 18 L-proline + 14 L-histidine + 25 L-phenylalanine + 18 L-tyrosine  (cytoplasm)

8577. r_KLMA_60090_subunit_degradation
   564 ATP + 564 H2O + KLMA 60090 subunit -> 564 H+ + 564 ADP + 564 phosphate + 20 L-glycine + 41 L-serine + 37 L-glutamate + 19 L-glutamine + 45 L-aspartate + 21 L-alanine + 14 L-asparagine + 29 L-arginine + 25 L-threonine + 4 L-cysteine + 3 L-tryptophan + 7 L-methionine + 35 L-leucine + 20 L-valine + 13 L-isoleucine + 44 L-lysine + 21 L-proline + 9 L-histidine + 18 L-phenylalanine + 10 L-tyrosine  (cytoplasm)

8578. r_KLMA_60091_subunit_degradation
   245 ATP + 245 H2O + KLMA 60091 subunit -> 245 H+ + 245 ADP + 245 phosphate + 11 L-glycine + 11 L-serine + 10 L-glutamate + 8 L-glutamine + 12 L-aspartate + 11 L-alanine + 9 L-asparagine + 7 L-arginine + 5 L-threonine + 5 L-cysteine + 4 L-tryptophan + 8 L-methionine + 14 L-leucine + 23 L-valine + 7 L-isoleucine + 15 L-lysine + 10 L-proline + 6 L-histidine + 8 L-phenylalanine + 6 L-tyrosine  (cytoplasm)

8579. r_KLMA_60113_SP_degradation
   27 ATP + 27 H2O + KLMA 60113 sp -> 27 H+ + 27 ADP + 27 phosphate + 2 L-glycine + L-serine + L-alanine + 2 L-asparagine + L-threonine + L-methionine + 4 L-valine + 3 L-lysine + L-proline + L-histidine + 3 L-phenylalanine + L-tyrosine  (cytoplasm)

8580. r_KLMA_60114_subunit_degradation
   547 ATP + 547 H2O + KLMA 60114 subunit -> 547 H+ + 547 ADP + 547 phosphate + 24 L-glycine + 30 L-serine + 27 L-glutamate + 12 L-glutamine + 25 L-aspartate + 35 L-alanine + 22 L-asparagine + 23 L-arginine + 16 L-threonine + 4 L-cysteine + L-tryptophan + 9 L-methionine + 51 L-leucine + 29 L-valine + 22 L-isoleucine + 28 L-lysine + 27 L-proline + 11 L-histidine + 14 L-phenylalanine + 12 L-tyrosine  (cytoplasm)

8581. r_KLMA_60167_subunit_degradation
   439 ATP + 439 H2O + KLMA 60167 subunit -> 439 H+ + 439 ADP + 439 phosphate + 31 L-glycine + 22 L-serine + 21 L-glutamate + 11 L-glutamine + 16 L-aspartate + 28 L-alanine + 16 L-asparagine + 13 L-arginine + 25 L-threonine + L-cysteine + 5 L-methionine + 33 L-leucine + 32 L-valine + 20 L-isoleucine + 24 L-lysine + 17 L-proline + 7 L-histidine + 13 L-phenylalanine + 4 L-tyrosine  (cytoplasm)

8582. r_KLMA_60180_SP_degradation
   27 ATP + 27 H2O + KLMA 60180 sp -> 27 H+ + 27 ADP + 27 phosphate + 2 L-glycine + 2 L-serine + L-aspartate + 2 L-alanine + L-asparagine + 2 L-arginine + 3 L-threonine + L-methionine + 2 L-leucine + 3 L-valine + 2 L-lysine  (cytoplasm)

8583. r_KLMA_60187_SP_degradation
   27 ATP + 27 H2O + KLMA 60187 sp -> 27 H+ + 27 ADP + 27 phosphate + 5 L-serine + L-glutamine + 5 L-alanine + L-tryptophan + L-methionine + 3 L-leucine + 4 L-valine + L-phenylalanine  (cytoplasm)

8584. r_KLMA_60198_SP_degradation
   27 ATP + 27 H2O + KLMA 60198 sp -> 27 H+ + 27 ADP + 27 phosphate + 3 L-glutamate + 2 L-glutamine + L-aspartate + 3 L-alanine + L-asparagine + L-methionine + 2 L-leucine + 2 L-valine + 3 L-lysine + L-proline + 2 L-phenylalanine  (cytoplasm)

8585. r_KLMA_60226_subunit_degradation
   791 ATP + 791 H2O + KLMA 60226 subunit -> 791 H+ + 791 ADP + 791 phosphate + 38 L-glycine + 50 L-serine + 44 L-glutamate + 25 L-glutamine + 36 L-aspartate + 54 L-alanine + 28 L-asparagine + 33 L-arginine + 31 L-threonine + 8 L-cysteine + 7 L-tryptophan + 10 L-methionine + 44 L-leucine + 54 L-valine + 34 L-isoleucine + 34 L-lysine + 28 L-proline + 11 L-histidine + 23 L-phenylalanine + 18 L-tyrosine  (cytoplasm)

8586. r_KLMA_60243_subunit_degradation
   721 ATP + 721 H2O + KLMA 60243 subunit -> 721 H+ + 721 ADP + 721 phosphate + 29 L-glycine + 19 L-serine + 40 L-glutamate + 20 L-glutamine + 31 L-aspartate + 43 L-alanine + 29 L-asparagine + 24 L-arginine + 42 L-threonine + 5 L-cysteine + 9 L-tryptophan + 15 L-methionine + 54 L-leucine + 36 L-valine + 39 L-isoleucine + 38 L-lysine + 30 L-proline + 15 L-histidine + 22 L-phenylalanine + 16 L-tyrosine  (cytoplasm)

8587. r_KLMA_60252_subunit_degradation
   1283 ATP + 1283 H2O + KLMA 60252 subunit -> 1283 H+ + 1283 ADP + 1283 phosphate + 46 L-glycine + 71 L-serine + 87 L-glutamate + 38 L-glutamine + 46 L-aspartate + 62 L-alanine + 47 L-asparagine + 69 L-arginine + 66 L-threonine + 7 L-cysteine + 4 L-tryptophan + 10 L-methionine + 76 L-leucine + 52 L-valine + 51 L-isoleucine + 91 L-lysine + 54 L-proline + 24 L-histidine + 38 L-phenylalanine + 49 L-tyrosine  (cytoplasm)

8588. r_KLMA_60256_SP_degradation
   27 ATP + 27 H2O + KLMA 60256 sp -> 27 H+ + 27 ADP + 27 phosphate + L-glycine + 6 L-serine + 2 L-glutamate + 2 L-aspartate + L-alanine + L-threonine + L-methionine + L-leucine + L-valine + 2 L-isoleucine + 2 L-proline + L-tyrosine  (cytoplasm)

8589. r_KLMA_60263_SP_degradation
   27 ATP + 27 H2O + KLMA 60263 sp -> 27 H+ + 27 ADP + 27 phosphate + L-glycine + L-serine + 3 L-glutamate + L-glutamine + L-asparagine + L-methionine + 2 L-leucine + 2 L-valine + L-isoleucine + 3 L-lysine + L-proline + L-histidine + L-phenylalanine + 2 L-tyrosine  (cytoplasm)

8590. r_KLMA_60271_subunit_degradation
   494 ATP + 494 H2O + KLMA 60271 subunit -> 494 H+ + 494 ADP + 494 phosphate + 27 L-glycine + 36 L-serine + 22 L-glutamate + 12 L-glutamine + 21 L-aspartate + 23 L-alanine + 24 L-asparagine + 14 L-arginine + 23 L-threonine + 3 L-cysteine + 6 L-tryptophan + 7 L-methionine + 32 L-leucine + 32 L-valine + 24 L-isoleucine + 34 L-lysine + 17 L-proline + 3 L-histidine + 10 L-phenylalanine + 11 L-tyrosine  (cytoplasm)

8591. r_KLMA_60284_subunit_degradation
   1384 ATP + 1384 H2O + KLMA 60284 subunit -> 1384 H+ + 1384 ADP + 1384 phosphate + 52 L-glycine + 66 L-serine + 93 L-glutamate + 58 L-glutamine + 80 L-aspartate + 47 L-alanine + 50 L-asparagine + 59 L-arginine + 53 L-threonine + 6 L-cysteine + 16 L-tryptophan + 17 L-methionine + 109 L-leucine + 54 L-valine + 65 L-isoleucine + 108 L-lysine + 31 L-proline + 18 L-histidine + 40 L-phenylalanine + 44 L-tyrosine  (cytoplasm)

8592. r_KLMA_60323_SP_degradation
   27 ATP + 27 H2O + KLMA 60323 sp -> 27 H+ + 27 ADP + 27 phosphate + 2 L-serine + L-glutamate + 2 L-aspartate + 3 L-alanine + 3 L-threonine + L-methionine + L-leucine + 3 L-valine + L-isoleucine + L-proline + L-histidine + 2 L-tyrosine  (cytoplasm)

8593. r_KLMA_60335_subunit_degradation
   834 ATP + 834 H2O + KLMA 60335 subunit -> 834 H+ + 834 ADP + 834 phosphate + 42 L-glycine + 39 L-serine + 40 L-glutamate + 21 L-glutamine + 43 L-aspartate + 45 L-alanine + 29 L-asparagine + 34 L-arginine + 33 L-threonine + 9 L-cysteine + 4 L-tryptophan + 16 L-methionine + 63 L-leucine + 50 L-valine + 36 L-isoleucine + 42 L-lysine + 39 L-proline + 14 L-histidine + 26 L-phenylalanine + 18 L-tyrosine  (cytoplasm)

8594. r_KLMA_60357_subunit_degradation
   534 ATP + 534 H2O + KLMA 60357 subunit -> 534 H+ + 534 ADP + 534 phosphate + 24 L-glycine + 40 L-serine + 17 L-glutamate + 12 L-glutamine + 21 L-aspartate + 16 L-alanine + 20 L-asparagine + 20 L-arginine + 31 L-threonine + 5 L-cysteine + 4 L-tryptophan + 7 L-methionine + 44 L-leucine + 27 L-valine + 29 L-isoleucine + 26 L-lysine + 26 L-proline + 15 L-histidine + 20 L-phenylalanine + 8 L-tyrosine  (cytoplasm)

8595. r_KLMA_60361_SP_degradation
   27 ATP + 27 H2O + KLMA 60361 sp -> 27 H+ + 27 ADP + 27 phosphate + 3 L-serine + L-glutamate + 2 L-glutamine + 3 L-aspartate + 2 L-arginine + L-threonine + L-methionine + 4 L-leucine + 2 L-valine + 2 L-phenylalanine  (cytoplasm)

8596. r_KLMA_60370_SP_degradation
   27 ATP + 27 H2O + KLMA 60370 sp -> 27 H+ + 27 ADP + 27 phosphate + 3 L-serine + L-glutamate + 3 L-glutamine + 3 L-alanine + L-asparagine + L-arginine + L-threonine + L-methionine + L-leucine + 2 L-isoleucine + 2 L-lysine + L-proline + L-tyrosine  (cytoplasm)

8597. r_KLMA_60393_subunit_degradation
   1289 ATP + 1289 H2O + KLMA 60393 subunit -> 1289 H+ + 1289 ADP + 1289 phosphate + 43 L-glycine + 78 L-serine + 68 L-glutamate + 40 L-glutamine + 58 L-aspartate + 43 L-alanine + 50 L-asparagine + 41 L-arginine + 63 L-threonine + 12 L-cysteine + 19 L-tryptophan + 14 L-methionine + 117 L-leucine + 46 L-valine + 65 L-isoleucine + 74 L-lysine + 46 L-proline + 36 L-histidine + 42 L-phenylalanine + 38 L-tyrosine  (cytoplasm)

8598. r_KLMA_60401_subunit_degradation
   664 ATP + 664 H2O + KLMA 60401 subunit -> 664 H+ + 664 ADP + 664 phosphate + 31 L-glycine + 32 L-serine + 25 L-glutamate + 30 L-glutamine + 31 L-aspartate + 39 L-alanine + 34 L-asparagine + 26 L-arginine + 25 L-threonine + 5 L-cysteine + 8 L-tryptophan + 11 L-methionine + 32 L-leucine + 31 L-valine + 23 L-isoleucine + 30 L-lysine + 36 L-proline + 18 L-histidine + 27 L-phenylalanine + 18 L-tyrosine  (cytoplasm)

8599. r_KLMA_60414_SP_degradation
   27 ATP + 27 H2O + KLMA 60414 sp -> 27 H+ + 27 ADP + 27 phosphate + 5 L-serine + L-glutamate + 2 L-aspartate + L-alanine + L-asparagine + L-threonine + L-methionine + 2 L-leucine + 3 L-valine + 2 L-isoleucine + 2 L-lysine  (cytoplasm)

8600. r_KLMA_60417_SP_degradation
   27 ATP + 27 H2O + KLMA 60417 sp -> 27 H+ + 27 ADP + 27 phosphate + 4 L-serine + 2 L-glutamate + L-glutamine + 4 L-alanine + L-asparagine + 2 L-threonine + L-methionine + 4 L-valine + L-isoleucine + L-lysine  (cytoplasm)

8601. r_KLMA_60426_SP_degradation
   27 ATP + 27 H2O + KLMA 60426 sp -> 27 H+ + 27 ADP + 27 phosphate + 2 L-serine + 4 L-glutamine + L-alanine + L-arginine + L-threonine + L-methionine + 3 L-leucine + L-valine + 2 L-isoleucine + 2 L-lysine + L-proline + L-histidine + L-phenylalanine  (cytoplasm)

8602. r_KLMA_60455_SP_degradation
   27 ATP + 27 H2O + KLMA 60455 sp -> 27 H+ + 27 ADP + 27 phosphate + 5 L-serine + L-glutamine + 3 L-aspartate + 2 L-asparagine + 2 L-arginine + L-threonine + L-methionine + 2 L-valine + L-isoleucine + 2 L-lysine + L-histidine  (cytoplasm)

8603. r_KLMA_60457_SP_degradation
   27 ATP + 27 H2O + KLMA 60457 sp -> 27 H+ + 27 ADP + 27 phosphate + L-glycine + L-serine + 3 L-alanine + L-asparagine + 2 L-methionine + 6 L-leucine + L-valine + 2 L-lysine + 2 L-phenylalanine + 2 L-tyrosine  (cytoplasm)

8604. r_KLMA_60462_subunit_degradation
   439 ATP + 439 H2O + KLMA 60462 subunit -> 439 H+ + 439 ADP + 439 phosphate + 24 L-glycine + 17 L-serine + 28 L-glutamate + 10 L-glutamine + 19 L-aspartate + 22 L-alanine + 26 L-asparagine + 13 L-arginine + 10 L-threonine + 6 L-cysteine + 3 L-tryptophan + 9 L-methionine + 30 L-leucine + 13 L-valine + 18 L-isoleucine + 29 L-lysine + 16 L-proline + 11 L-histidine + 20 L-phenylalanine + 15 L-tyrosine  (cytoplasm)

8605. r_KLMA_60482_subunit_degradation
   712 ATP + 712 H2O + KLMA 60482 subunit -> 712 H+ + 712 ADP + 712 phosphate + 42 L-glycine + 42 L-serine + 44 L-glutamate + 22 L-glutamine + 28 L-aspartate + 35 L-alanine + 23 L-asparagine + 21 L-arginine + 23 L-threonine + 5 L-cysteine + 3 L-tryptophan + 9 L-methionine + 63 L-leucine + 45 L-valine + 25 L-isoleucine + 39 L-lysine + 22 L-proline + 14 L-histidine + 22 L-phenylalanine + 22 L-tyrosine  (cytoplasm)

8606. r_KLMA_60493_subunit_degradation
   574 ATP + 574 H2O + KLMA 60493 subunit -> 574 H+ + 574 ADP + 574 phosphate + 27 L-glycine + 26 L-serine + 28 L-glutamate + 12 L-glutamine + 34 L-aspartate + 40 L-alanine + 27 L-asparagine + 20 L-arginine + 23 L-threonine + 8 L-cysteine + L-tryptophan + 7 L-methionine + 30 L-leucine + 35 L-valine + 38 L-isoleucine + 31 L-lysine + 14 L-proline + 12 L-histidine + 17 L-phenylalanine + 13 L-tyrosine  (cytoplasm)

8607. r_KLMA_60515_SP_degradation
   27 ATP + 27 H2O + KLMA 60515 sp -> 27 H+ + 27 ADP + 27 phosphate + L-serine + 2 L-arginine + L-threonine + 3 L-methionine + 2 L-leucine + L-valine + 3 L-isoleucine + L-lysine + 2 L-proline + 2 L-histidine + L-phenylalanine + 2 L-tyrosine  (cytoplasm)

8608. r_KLMA_60520_SP_degradation
   27 ATP + 27 H2O + KLMA 60520 sp -> 27 H+ + 27 ADP + 27 phosphate + 3 L-alanine + L-asparagine + 2 L-arginine + L-cysteine + 2 L-tryptophan + L-methionine + 4 L-leucine + 2 L-valine + L-isoleucine + L-proline + L-phenylalanine + 2 L-tyrosine  (cytoplasm)

8609. r_KLMA_60527_subunit_degradation
   678 ATP + 678 H2O + KLMA 60527 subunit -> 678 H+ + 678 ADP + 678 phosphate + 26 L-glycine + 33 L-serine + 38 L-glutamate + 29 L-glutamine + 28 L-aspartate + 19 L-alanine + 30 L-asparagine + 22 L-arginine + 32 L-threonine + 11 L-cysteine + 5 L-tryptophan + 13 L-methionine + 58 L-leucine + 20 L-valine + 43 L-isoleucine + 40 L-lysine + 23 L-proline + 13 L-histidine + 23 L-phenylalanine + 17 L-tyrosine  (cytoplasm)

8610. r_KLMA_60529_subunit_degradation
   607 ATP + 607 H2O + KLMA 60529 subunit -> 607 H+ + 607 ADP + 607 phosphate + 31 L-glycine + 34 L-serine + 31 L-glutamate + 12 L-glutamine + 23 L-aspartate + 69 L-alanine + 18 L-asparagine + 14 L-arginine + 27 L-threonine + 3 L-cysteine + 2 L-tryptophan + 10 L-methionine + 35 L-leucine + 30 L-valine + 32 L-isoleucine + 38 L-lysine + 33 L-proline + 4 L-histidine + 14 L-phenylalanine + 8 L-tyrosine  (cytoplasm)

8611. r_KLMA_60541_subunit_degradation
   1326 ATP + 1326 H2O + KLMA 60541 subunit -> 1326 H+ + 1326 ADP + 1326 phosphate + 71 L-glycine + 72 L-serine + 75 L-glutamate + 48 L-glutamine + 50 L-aspartate + 73 L-alanine + 38 L-asparagine + 54 L-arginine + 61 L-threonine + 7 L-cysteine + 17 L-tryptophan + 15 L-methionine + 94 L-leucine + 60 L-valine + 52 L-isoleucine + 60 L-lysine + 51 L-proline + 36 L-histidine + 51 L-phenylalanine + 36 L-tyrosine  (cytoplasm)

8612. r_KLMA_60553_SP_degradation
   26 ATP + 26 H2O + KLMA 60553 sp -> 26 H+ + 26 ADP + 26 phosphate + L-glycine + 2 L-aspartate + L-alanine + 2 L-asparagine + L-threonine + L-methionine + 2 L-leucine + 2 L-valine + L-isoleucine + 4 L-lysine + 2 L-proline + L-phenylalanine  (cytoplasm)

8613. r_KLMA_60556_SP_degradation
   27 ATP + 27 H2O + KLMA 60556 sp -> 27 H+ + 27 ADP + 27 phosphate + 2 L-glutamine + 2 L-aspartate + 3 L-alanine + 2 L-threonine + 3 L-methionine + 2 L-leucine + 2 L-isoleucine + 4 L-phenylalanine + L-tyrosine  (cytoplasm)

8614. r_KLMA_60557_subunit_degradation
   648 ATP + 648 H2O + KLMA 60557 subunit -> 648 H+ + 648 ADP + 648 phosphate + 32 L-glycine + 45 L-serine + 18 L-glutamate + 11 L-glutamine + 14 L-aspartate + 34 L-alanine + 17 L-asparagine + 9 L-arginine + 32 L-threonine + 11 L-cysteine + 10 L-tryptophan + 8 L-methionine + 46 L-leucine + 39 L-valine + 51 L-isoleucine + 27 L-lysine + 16 L-proline + 13 L-histidine + 39 L-phenylalanine + 28 L-tyrosine  (cytoplasm)

8615. r_KLMA_60558_SP_degradation
   27 ATP + 27 H2O + KLMA 60558 sp -> 27 H+ + 27 ADP + 27 phosphate + L-glycine + 5 L-serine + 5 L-glutamate + L-glutamine + 2 L-alanine + 2 L-asparagine + L-methionine + L-leucine + L-valine + L-lysine + L-phenylalanine  (cytoplasm)

8616. r_KLMA_70001_SP_degradation
   27 ATP + 27 H2O + KLMA 70001 sp -> 27 H+ + 27 ADP + 27 phosphate + L-glycine + 5 L-serine + 5 L-glutamate + L-glutamine + 2 L-alanine + 2 L-asparagine + L-methionine + L-leucine + L-valine + L-lysine + L-phenylalanine  (cytoplasm)

8617. r_KLMA_70003_SP_degradation
   27 ATP + 27 H2O + KLMA 70003 sp -> 27 H+ + 27 ADP + 27 phosphate + 4 L-serine + 3 L-glutamate + L-glutamine + 3 L-aspartate + L-threonine + L-methionine + 3 L-valine + L-isoleucine + 3 L-lysine + L-tyrosine  (cytoplasm)

8618. r_KLMA_70045_SP_degradation
   40 ATP + 40 H2O + KLMA 70045 sp -> 40 H+ + 40 ADP + 40 phosphate + 2 L-glycine + 4 L-serine + L-glutamate + L-glutamine + L-aspartate + L-alanine + L-arginine + 2 L-tryptophan + 3 L-methionine + 5 L-leucine + 3 L-valine + 2 L-isoleucine + 2 L-lysine + L-proline + L-histidine + L-phenylalanine  (cytoplasm)